NAD metabolism in Clostridium difficile NAP07
Subsystem of AGORA 1.03 Clostridium difficile NAP07, a genome-scale metabolic model of Clostridium difficile NAP07. It holds 17 reactions and 11 genes.

1. L-aspartate oxidase (ASPO1), EC 1.4.3.16, 1.4.3.2
   L-aspartate(1-) + Water + O2 → Hydrogen peroxide + Ammonium + Oxaloacetate  (cytosol)
   Genes: 525258.3.peg.1679

2. L-aspartate oxidase (ASPO5), EC 1.5.99
   L-aspartate(1-) + Fumarate → proton + Iminoaspartate + Succinate  (cytosol)

3. quinolinate synthase (QULNS), EC 2.5.1.72
   Dihydroxyacetone phosphate + Iminoaspartate → 2 Water + hydrogenphosphate + quinolinate(2-)  (cytosol)
   Genes: 525258.3.peg.1678

4. Nicotinate-Nucleotide Diphosphorylase (Carboxylating) (NNDPR), EC 2.4.2.19
   2 proton + 5-Phospho-alpha-D-ribose 1-diphosphate + quinolinate(2-) → carbon dioxide + Nicotinate D-ribonucleotide + Diphosphate  (cytosol)
   Genes: 525258.3.peg.1680

5. Nicotinate-Nucleotide Adenylyltransferase (NNATr), EC 2.7.7.1, 2.7.7.18
   ATP + proton + Nicotinate D-ribonucleotide → Deamino-NAD+ + Diphosphate  (cytosol)
   Genes: 525258.3.peg.1514

6. NAD synthase (nh3) (NADS1), EC 6.3.1.5, 6.3.5.1
   ATP + Deamino-NAD+ + Ammonium → AMP + proton + Nicotinamide adenine dinucleotide + Diphosphate  (cytosol)
   Genes: 525258.3.peg.2036

7. NAD Synthase (Glutamine-Hydrolysing) (NADS2), EC 6.3.5.1
   ATP + Deamino-NAD+ + L-glutamine + Water → AMP + L-glutamate(1-) + proton + Nicotinamide adenine dinucleotide + Diphosphate  (cytosol)

8. Nicotinate-nucleotide dimethylbenzimidazole phosphoribosyltransferase (NNDMBRT), EC 2.4.2.21
   5,6-Dimethylbenzimidazole + Nicotinate D-ribonucleotide → N1-(5-Phospho-alpha-D-ribosyl)-5,6-dimethylbenzimidazole + proton + Nicotinate  (cytosol)
   Genes: 525258.3.peg.497

9. NAPRTase (NAPRT), EC 2.4.2.11
   proton + Nicotinate + 5-Phospho-alpha-D-ribose 1-diphosphate → Nicotinate D-ribonucleotide + Diphosphate  (cytosol)
   Genes: 525258.3.peg.598

10. Nicotinate D-Ribonucleotide Phosphohydrolase (NT5C), EC 3.1.3.-, 3.1.3.5
   Water + Nicotinate D-ribonucleotide → Nicotinate D-ribonucleoside + hydrogenphosphate  (cytosol)
   Genes: 525258.3.peg.1500

11. nucleotide phosphatase (NP1_r), EC 2.4.2.1
   proton + Nicotinate + alpha-D-Ribose 1-phosphate ⇌ Nicotinate D-ribonucleoside + hydrogenphosphate  (cytosol)
   Genes: 525258.3.peg.3157

12. L-aspartate oxidase (ASPO6), EC 1.4.3.16
   L-aspartate(1-) + O2 → Hydrogen peroxide + proton + Iminoaspartate  (cytosol)
   Genes: 525258.3.peg.1679

13. L-aspartate oxidase (ASPO7)
   L-aspartate(1-) + FMN → Reduced FMN + proton + Iminoaspartate  (cytosol)
   Genes: 525258.3.peg.1679

14. NAD Kinase (NADK), EC 2.7.1.23
   ATP + Nicotinamide adenine dinucleotide → ADP + proton + Nicotinamide adenine dinucleotide phosphate  (cytosol)
   Genes: 525258.3.peg.3316

15. NAD kinase (dTTP) (NADK2), EC 2.7.1.23
   dTTP + Nicotinamide adenine dinucleotide → dTDP + proton + Nicotinamide adenine dinucleotide phosphate  (cytosol)
   Genes: 525258.3.peg.3316

16. Purine-Nucleoside Phosphorylase (PNP), EC 2.4.2, 2.4.2.1
   hydrogenphosphate + N-Ribosylnicotinamide ⇌ proton + Nicotinamide + alpha-D-Ribose 1-phosphate  (cytosol)
   Genes: 525258.3.peg.3157

17. nicotinamidase (NNAM), EC 3.5.1.19
   Water + Nicotinamide → Nicotinate + Ammonium  (cytosol)
   Genes: 525258.3.peg.2977